Pantothenate and CoA biosynthesis in an organism or community that the file does not name
Subsystem of 2014_09_30_DEAD (marichards/methanococcus), a genome-scale metabolic model of an organism or community that the file does not name. It holds 11 reactions and 9 genes.
The model file names no subsystems; reactions are grouped by the subsystem or pathway that their identifiers have in BiGG, VMH, KEGG or MetaCyc, so a group may be only a fragment of its pathway.

1. ATP:pantothenate 4'-phosphotransferase (rxn12510_c0), EC 2.7.1.33
   ATP + PAN ⇌ ADP + 4-phosphopantothenate  (cytosol)
   Genes: mmp0398

2. phosphopantothenate-cysteine ligase (rxn09177_c0), EC 6.3.2.5
   CTP + L-Cysteine + 4-phosphopantothenate → CMP + PPi + R-4'-Phosphopantothenoyl-L-cysteine  (cytosol)
   Genes: mmp0204 or mmp1606

3. N-[(R)-4'-Phosphopantothenoyl]-L-cysteine carboxy-lyase (rxn02341_c0), EC 4.1.1.36
   H + R-4'-Phosphopantothenoyl-L-cysteine → CO2 + Phosphopantetheine  (cytosol)
   Genes: (mmp0204 or mmp1606) and (mmp0204 or mmp1606)

4. ATP:pantetheine-4'-phosphate adenylyltransferase (rxn02175_c0), EC 2.7.7.3
   ATP + Phosphopantetheine ⇌ PPi + Dephospho-CoA  (cytosol)
   Genes: mmp1093

5. ATP:dephospho-CoA 3'-phosphotransferase (rxn00100_c0), EC 2.7.1.24
   ATP + Dephospho-CoA → CoA + ADP  (cytosol)
   Genes: mmp1071 or mmp1282

6. (R)-4'-Phosphopantothenate:L-cysteine ligase (rxn12512_c0), EC 6.3.2.5
   ATP + L-Cysteine + 4-phosphopantothenate → PPi + R-4'-Phosphopantothenoyl-L-cysteine + AMP  (cytosol)
   Genes: mmp0204 or mmp1606

7. 2,3-Dihydroxy-3-methylbutanoate:NADP+ oxidoreductase (isomerizing) (rxn02186_c0), EC 1.1.1.86
   H + NADPH + ALCTT ⇌ NADP + 2_3-Dihydroxy-isovalerate  (cytosol)
   Genes: mmp0654

8. 2,3-Dihydroxy-3-methylbutanoate hydro-lyase (rxn00898_c0), EC 4.2.1.9
   2_3-Dihydroxy-isovalerate → H2O + 3-Methyl-2-oxobutanoate  (cytosol)
   Genes: mmp0318

9. 5,10-Methylenetetrahydrofolate:3-methyl-2-oxobutanoate (rxn00912_c0), EC 2.1.2.11
   H2O + 3-Methyl-2-oxobutanoate + 5-10-Methylenetetrahydrofolate → 2-Dehydropantoate + Tetrahydrofolate  (cytosol)

10. (R)-Pantoate:NADP+ 2-oxidoreductase (rxn01790_c0), EC 1.1.1.169
   NADP + Pantoate ⇌ H + NADPH + 2-Dehydropantoate  (cytosol)
   Genes: mmp0672 or mmp0654

11. CoA:apo-[acyl-carrier-protein] pantetheinephosphotransferase (rxn06023_c0), EC 2.7.8.7
   CoA + apo-ACP → ACP + Adenosine_3-5-bisphosphate  (cytosol)

Genes: mmp1071, mmp1282, mmp0204, mmp1606, mmp0318, mmp0398, mmp0654, mmp1093, mmp0672